Path2Models BMID000000141855: Polyketide sugar unit biosynthesis
Organism: Streptococcus thermophilus (strain ATCC BAA-250 / LMG 18311)
4 reactions and 8 genes.
The model assigns no subsystems; reactions are grouped by the KEGG pathway of their KEGG reaction, so a group may be only a fragment of its pathway. Arrows are two-way because the pipeline did not curate directions.

1. dTDP-6-deoxy-L-talose:NADP+ 4-oxidoreductase (MNXR19172_i), EC 1.1.1.133, 1.1.1.134
   H(+) + dTDP-4-dehydro-6-deoxy-L-mannose(2-) + NADPH <=> NADP(+) + dTDP-6-deoxy-beta-L-mannose  (intracellular)
   Genes: stu1483 or MetaCyc_GI6K_1217_MONOMER or MetaCyc_GI6K_1429_MONOMER
   KEGG R02776, R02777

2. dTDP-4-dehydro-6-deoxy-D-glucose 3,5-epimerase (MNXR20325_i), EC 5.1.3.13
   dTDP-4-dehydro-6-deoxy-L-mannose(2-) <=> dTDP-4-dehydro-6-deoxy-alpha-D-glucose  (intracellular)
   Genes: stu1243 or MetaCyc_GI6K_1217_MONOMER
   KEGG R06514

3. dTDPglucose 4,6-hydro-lyase (MNXR5009_i), EC 4.2.1.46
   H2O + dTDP-4-dehydro-6-deoxy-alpha-D-glucose <=> dTDP-alpha-D-glucose  (intracellular)
   Genes: stu1242 or MetaCyc_GI6K_1216_MONOMER
   KEGG R06513

4. dTTP:alpha-D-glucose-1-phosphate thymidylyltransferase (MNXR31449_i), EC 2.7.7.24, 2.7.7.33
   H(+) + diphosphate(3-) + dTDP-alpha-D-glucose <=> H(+) + dTTP(3-) + alpha-D-glucose 1-phosphate(2-)  (intracellular)
   Genes: stu1244 or MetaCyc_GI6K_1218_MONOMER
   KEGG R02328

Genes: stu1483, MetaCyc_GI6K_1217_MONOMER, MetaCyc_GI6K_1429_MONOMER, stu1243, stu1242, MetaCyc_GI6K_1216_MONOMER, stu1244, MetaCyc_GI6K_1218_MONOMER